# Metabolic pathways - Niabella soli (part 5 of 6)
KEGG pathway nso01100
Organism: Niabella soli (Prokaryotes > Bacteria > Bacteroidota > Niabella)
The steps and any description are KEGG's general ones. This genome's genes are matched to them by orthology.

## Further reactions
  (S)-Methylmalonate semialdehyde <=> Methylmalonate. (S)-Methylmalonate semialdehyde + NAD+ + H2O <=> Methylmalonate + NADH + H+ (R03869, EC 1.2.1.3). Catalysed by aldehyde dehydrogenase (NAD+): NIASO_18300.
  Phenylpyruvate <=> 2-Hydroxyphenylacetate. Phenylpyruvate + Oxygen <=> 2-Hydroxyphenylacetate + CO2 (R01372, EC 1.13.11.27). Catalysed by 4-hydroxyphenylpyruvate dioxygenase: NIASO_06915.
  L-Phenylalanine <=> 2-Phenylacetamide. L-Phenylalanine + Oxygen <=> 2-Phenylacetamide + CO2 (R00698, EC 1.11.1.21). Catalysed by catalase-peroxidase: NIASO_17395.
  L-Phenylalanine <=> L-Tyrosine. Tetrahydrobiopterin + L-Phenylalanine + Oxygen <=> Dihydrobiopterin + L-Tyrosine + H2O (R01795, EC 1.14.16.1). Catalysed by phenylalanine-4-hydroxylase: NIASO_04770.
  Mandelonitrile <=> Prunasin. Prunasin + H2O <=> Mandelonitrile + D-Glucose (R02558, EC 3.2.1.21). Catalysed by beta-glucosidase: NIASO_01805, NIASO_06590, NIASO_15580, NIASO_15875, NIASO_16715.
  Prunasin <=> Amygdalin. Prunasin + D-Glucose <=> Amygdalin + H2O (R02985, EC 3.2.1.21). Catalysed by beta-glucosidase: NIASO_01805, NIASO_06590, NIASO_15580, NIASO_15875, NIASO_16715.
  Isoquercitrin <=> Rutin. Rutin + H2O <=> Isoquercitrin + beta-L-Rhamnose (R13063, EC 3.2.1.40). Catalysed by alpha-L-rhamnosidase: NIASO_04130, NIASO_12315, NIASO_15625, NIASO_16930, NIASO_18910, NIASO_20020, NIASO_20160, NIASO_20230.
  Quercetin <=> Isoquercitrin. Isoquercitrin + H2O <=> Quercetin + beta-D-Glucose (R13065, EC 3.2.1.21). Catalysed by beta-glucosidase: NIASO_01805, NIASO_06590, NIASO_15580, NIASO_15875, NIASO_16715.
  4-Coumaryl alcohol <=> p-Hydroxyphenyl lignin (R04007, EC 1.11.1.21). Catalysed by catalase-peroxidase: NIASO_17395.
  Coniferyl alcohol <=> Guaiacyl lignin (R02596, EC 1.11.1.21). Catalysed by catalase-peroxidase: NIASO_17395.
  Sinapyl alcohol <=> Syringyl lignin (R03919, EC 1.11.1.21). Catalysed by catalase-peroxidase: NIASO_17395.
  Itaconate <=> Itaconyl-CoA. ATP + Itaconate + CoA <=> ADP + Orthophosphate + Itaconyl-CoA (R02404, EC 6.2.1.5). Catalysed by succinyl-CoA synthetase alpha subunit: NIASO_18450; succinyl-CoA synthetase beta subunit: sucC.
  Glycerone phosphate <=> Methylglyoxal. Glycerone phosphate <=> Methylglyoxal + Orthophosphate (R01016, EC 4.2.3.3). Catalysed by methylglyoxal synthase: NIASO_14730.
  D-Fructose 6-phosphate <=> D-Fructose 1,6-bisphosphate. Diphosphate + D-Fructose 6-phosphate <=> Orthophosphate + D-Fructose 1,6-bisphosphate (R00764, EC 2.7.1.90). Catalysed by ATP-dependent phosphofructokinase / diphosphate-dependent phosphofructokinase: NIASO_05310.
  D-Ribulose 5-phosphate <=> D-Ribulose. ATP + D-Ribulose <=> ADP + D-Ribulose 5-phosphate (R01526, EC 2.7.1.16, 2.7.1.47). Catalysed by L-ribulokinase: NIASO_07370; D-ribulokinase: NIASO_10195.
  GTP <=> Guanosine 3'-diphosphate 5'-triphosphate. ATP + GTP <=> AMP + Guanosine 3'-diphosphate 5'-triphosphate (R00429, EC 2.7.6.5). Catalysed by GTP diphosphokinase / guanosine-3',5'-bis(diphosphate) 3'-diphosphatase: NIASO_08415.
  Guanosine 3'-diphosphate 5'-triphosphate <=> Guanosine 3',5'-bis(diphosphate). Guanosine 3'-diphosphate 5'-triphosphate + H2O <=> Guanosine 3',5'-bis(diphosphate) + Orthophosphate (R03409, EC 3.6.1.11, 3.6.1.40). Catalysed by exopolyphosphatase / guanosine-5'-triphosphate,3'-diphosphate pyrophosphatase: NIASO_06195.
  Guanosine 3',5'-bis(diphosphate) <=> GDP. Guanosine 3',5'-bis(diphosphate) + H2O <=> GDP + Diphosphate (R00336, EC 3.1.7.2). Catalysed by GTP diphosphokinase / guanosine-3',5'-bis(diphosphate) 3'-diphosphatase: NIASO_08415.
  GDP <=> GTP. GTP + Pyruvate <=> GDP + Phosphoenolpyruvate (R00430, EC 2.7.1.40). Catalysed by pyruvate kinase: NIASO_05320.
  Guanine <=> GMP. GMP + Diphosphate <=> Guanine + 5-Phospho-alpha-D-ribose 1-diphosphate (R01229, EC 2.4.2.8). Catalysed by hypoxanthine phosphoribosyltransferase: NIASO_09920.
  Xanthine <=> Xanthosine 5'-phosphate. Xanthosine 5'-phosphate + Diphosphate <=> Xanthine + 5-Phospho-alpha-D-ribose 1-diphosphate (R02142, EC 2.4.2.8). Catalysed by hypoxanthine phosphoribosyltransferase: NIASO_09920.
  Xanthosine 5'-phosphate <=> Xanthosine. Xanthosine 5'-phosphate + H2O <=> Xanthosine + Orthophosphate (R02719, EC 3.1.3.5). Catalysed by 5'-nucleotidase: NIASO_09855; 5'/3'-nucleotidase: NIASO_18525.
  Xanthosine <=> Xanthine. Xanthosine + Orthophosphate <=> Xanthine + alpha-D-Ribose 1-phosphate (R02297, EC 2.4.2.1). Catalysed by purine-nucleoside phosphorylase: NIASO_00215.
  dGTP <=> dGMP. dGTP + H2O <=> dGMP + Diphosphate (R01855, EC 3.6.1.-). Catalysed by XTP/dITP diphosphohydrolase: NIASO_09475.
  Deoxyguanosine <=> dGMP. dGMP + H2O <=> Deoxyguanosine + Orthophosphate (R01968, EC 3.1.3.5). Catalysed by 5'-nucleotidase: NIASO_09855; 5'/3'-nucleotidase: NIASO_18525.
  Deoxyguanosine <=> Guanine. Deoxyguanosine + Orthophosphate <=> Guanine + 2-Deoxy-D-ribose 1-phosphate (R01969, EC 2.4.2.1). Catalysed by purine-nucleoside phosphorylase: NIASO_00215.
  Dihydrofolate <=> Folate. Dihydrofolate + NAD+ <=> Folate + NADH + H+ (R02235, EC 1.5.1.3). Catalysed by dihydrofolate reductase: NIASO_03750.
  Folate <=> Tetrahydrofolate. Tetrahydrofolate + 2 NAD+ <=> Folate + 2 NADH + 2 H+ (R00937, EC 1.5.1.3). Catalysed by dihydrofolate reductase: NIASO_03750.
  Tetrahydrofolate <=> 10-Formyltetrahydrofolate. 10-Formyltetrahydrofolate + H2O <=> Formate + Tetrahydrofolate (R00944, EC 3.5.1.10). Catalysed by formyltetrahydrofolate deformylase: NIASO_01150.
  Folinic acid <=> 5,10-Methenyltetrahydrofolate. ATP + Folinic acid + H+ <=> ADP + Orthophosphate + 5,10-Methenyltetrahydrofolate (R02301, EC 6.3.3.2). Catalysed by 5-formyltetrahydrofolate cyclo-ligase: NIASO_04550.
  Tetrahydrofolate <=> 10-Formyltetrahydrofolate. L-Methionyl-tRNA + 10-Formyltetrahydrofolate <=> Tetrahydrofolate + N-Formylmethionyl-tRNA (R03940, EC 2.1.2.9). Catalysed by methionyl-tRNA formyltransferase: NIASO_04355.
  Tetrahydrofolate <=> 5,10-Methenyltetrahydrofolate. 5'-Phosphoribosylglycinamide + 5,10-Methenyltetrahydrofolate + H2O <=> 5'-Phosphoribosyl-N-formylglycinamide + Tetrahydrofolate (R04326, EC 2.1.2.2). Catalysed by phosphoribosylglycinamide formyltransferase 1: NIASO_14330.
  Folate <=> Tetrahydrofolate. Tetrahydrofolate + 2 NADP+ <=> Folate + 2 NADPH + 2 H+ (R00940, EC 1.5.1.3). Catalysed by dihydrofolate reductase: NIASO_03750.
  Dihydrofolate <=> Folate. Dihydrofolate + NADP+ <=> Folate + NADPH + H+ (R02236, EC 1.5.1.3). Catalysed by dihydrofolate reductase: NIASO_03750.
  L-Methionine <=> Methanethiol. O-Acetyl-L-homoserine + Methanethiol <=> L-Methionine + Acetate (R00651, EC 2.5.1.49). Catalysed by O-acetylhomoserine (thiol)-lyase: NIASO_07855.
  AMP <=> Adenine. AMP + H2O <=> Adenine + D-Ribose 5-phosphate (R00182, EC 3.2.2.4). Catalysed by AMP nucleosidase: NIASO_12030.
  Adenosine <=> Adenine. Adenosine + Orthophosphate <=> Adenine + alpha-D-Ribose 1-phosphate (R01561, EC 2.4.2.1). Catalysed by purine-nucleoside phosphorylase: NIASO_00215.
  3',5'-Cyclic AMP <=> AMP. 3',5'-Cyclic AMP + H2O <=> AMP (R00191, EC 3.1.4.53). Catalysed by 3',5'-cyclic-AMP phosphodiesterase: NIASO_05010, NIASO_08435.
  dATP <=> dADP. dATP + Pyruvate <=> dADP + Phosphoenolpyruvate (R01138, EC 2.7.1.40). Catalysed by pyruvate kinase: NIASO_05320.
  dADP <=> dAMP. ATP + dAMP <=> ADP + dADP (R01547, EC 2.7.4.3). Catalysed by adenylate kinase: NIASO_14595, NIASO_17440.
  dAMP <=> Deoxyadenosine. dAMP + H2O <=> Deoxyadenosine + Orthophosphate (R02088, EC 3.1.3.5). Catalysed by 5'-nucleotidase: NIASO_09855; 5'/3'-nucleotidase: NIASO_18525.
  Deoxyadenosine <=> Adenine. Deoxyadenosine + Orthophosphate <=> Adenine + 2-Deoxy-D-ribose 1-phosphate (R02557, EC 2.4.2.1). Catalysed by purine-nucleoside phosphorylase: NIASO_00215.
  dAMP <=> Deoxyadenosine. ATP + Deoxyadenosine <=> ADP + dAMP (R02089, EC 2.7.1.76). Catalysed by deoxyadenosine/deoxycytidine kinase: NIASO_11880.
  L-Methionine <=> Methanethiol. L-Methionine + H2O <=> Methanethiol + Ammonia + 2-Oxobutanoate (R00654, EC 4.4.1.11). Catalysed by methionine-gamma-lyase: NIASO_16055.
  L-Methionine <=> L-Methionine S-oxide. L-Methionine + Thioredoxin disulfide + H2O <=> L-Methionine S-oxide + Thioredoxin (R02025, EC 1.8.4.14). Catalysed by L-methionine (R)-S-oxide reductase: NIASO_04055.
  Cob(I)yrinate a,c diamide <=> Adenosyl cobyrinate a,c diamide. Cob(I)yrinate a,c diamide + ATP <=> Adenosyl cobyrinate a,c diamide + Triphosphate (R05220, EC 2.5.1.17). Catalysed by cob(I)alamin adenosyltransferase: NIASO_11010.
  Hypoxanthine <=> Adenine. Adenine + H2O <=> Hypoxanthine + Ammonia (R01244, EC 3.5.4.2). Catalysed by adenine deaminase: NIASO_12855.
  Hypoxanthine <=> Deoxyinosine. Deoxyinosine + Orthophosphate <=> Hypoxanthine + 2-Deoxy-D-ribose 1-phosphate (R02748, EC 2.4.2.1). Catalysed by purine-nucleoside phosphorylase: NIASO_00215.
  IMP <=> Hypoxanthine. IMP + Diphosphate <=> Hypoxanthine + 5-Phospho-alpha-D-ribose 1-diphosphate (R01132, EC 2.4.2.8). Catalysed by hypoxanthine phosphoribosyltransferase: NIASO_09920.
  Dimethylallyl diphosphate <=> tRNA containing 6-isopentenyladenosine. Dimethylallyl diphosphate + tRNA adenine <=> Diphosphate + tRNA containing 6-isopentenyladenosine (R01122, EC 2.5.1.75). Catalysed by tRNA dimethylallyltransferase: NIASO_12945.
  3-Methyl-2-oxobutanoic acid <=> [Dihydrolipoyllysine-residue (2-methylpropanoyl)transferase] S-(2-methylpropanoyl)dihydrolipoyllysine. 3-Methyl-2-oxobutanoic acid + Enzyme N6-(lipoyl)lysine <=> [Dihydrolipoyllysine-residue (2-methylpropanoyl)transferase] S-(2-methylpropanoyl)dihydrolipoyllysine + CO2 (R01701, EC 1.2.4.4). Catalysed by 2-oxoisovalerate dehydrogenase E1 component: NIASO_14415.
  2-Oxobutanoate <=> 2-(alpha-Hydroxypropyl)thiamine diphosphate. 2-Oxobutanoate + Thiamin diphosphate <=> 2-(alpha-Hydroxypropyl)thiamine diphosphate + CO2 (R10996, EC 1.2.4.4). Catalysed by 2-oxoisovalerate dehydrogenase E1 component: NIASO_14415.
  2-(alpha-Hydroxypropyl)thiamine diphosphate <=> Enzyme N6-(S-propyldihydrolipoyl)lysine. 2-(alpha-Hydroxypropyl)thiamine diphosphate + Enzyme N6-(lipoyl)lysine <=> Enzyme N6-(S-propyldihydrolipoyl)lysine + Thiamin diphosphate (R10997, EC 1.2.4.4). Catalysed by 2-oxoisovalerate dehydrogenase E1 component: NIASO_14415.
  (S)-3-Methyl-2-oxopentanoic acid <=> [Dihydrolipoyllysine-residue (2-methylpropanoyl)transferase] S-(2-methylbutanoyl)dihydrolipoyllysine. (S)-3-Methyl-2-oxopentanoic acid + Enzyme N6-(lipoyl)lysine <=> [Dihydrolipoyllysine-residue (2-methylpropanoyl)transferase] S-(2-methylbutanoyl)dihydrolipoyllysine + CO2 (R04225, EC 1.2.4.4). Catalysed by 2-oxoisovalerate dehydrogenase E1 component: NIASO_14415.
  alpha-D-Glucose <=> D-Fructose (R00878, EC 5.3.1.5). Catalysed by xylose isomerase: NIASO_01790.
  D-Fructose <=> D-Fructose 6-phosphate. ATP + D-Fructose <=> ADP + D-Fructose 6-phosphate (R00760, EC 2.7.1.4). Catalysed by fructokinase: NIASO_01965, NIASO_12655.
  D-Fructose 1-phosphate <=> Glycerone phosphate. D-Fructose 1-phosphate <=> Glycerone phosphate + D-Glyceraldehyde (R02568, EC 4.1.2.13). Catalysed by fructose-bisphosphate aldolase, class II: NIASO_03185; fructose-bisphosphate aldolase, class I: NIASO_00480.
  alpha-D-Glucose <=> beta-D-Glucose (R01602, EC 5.1.3.3). Catalysed by aldose 1-epimerase: NIASO_04775, NIASO_06475.
  beta-D-Glucose <=> beta-D-Glucose 6-phosphate. ATP + beta-D-Glucose <=> ADP + beta-D-Glucose 6-phosphate (R01600, EC 2.7.1.2). Catalysed by glucokinase: NIASO_08780, NIASO_15710, NIASO_15750, NIASO_16385.
  beta-D-Glucose <=> beta-D-Glucose 6-phosphate. Polyphosphate + beta-D-Glucose <=> Polyphosphate + beta-D-Glucose 6-phosphate (R02187, EC 2.7.1.63). Catalysed by polyphosphate glucokinase: NIASO_14020.
  alpha-D-Glucose <=> Dextrin. Dextrin + H2O <=> D-Glucose + Dextrin (R01791, EC 3.2.1.3). Catalysed by glucan 1,4-alpha-glucosidase: NIASO_20805.
  CTP <=> CMP. CTP + H2O <=> CMP + Diphosphate (R00515, EC 3.6.1.-). Catalysed by nucleoside triphosphate pyrophosphatase: NIASO_05695.
  CMP <=> Cytidine. CMP + H2O <=> Cytidine + Orthophosphate (R00511, EC 3.1.3.5). Catalysed by 5'-nucleotidase: NIASO_09855; 5'/3'-nucleotidase: NIASO_18525.
  Cytidine <=> Uridine. Cytidine + H2O <=> Uridine + Ammonia (R01878, EC 3.5.4.5). Catalysed by cytidine deaminase: NIASO_05515.
  CDP <=> CMP. ATP + CMP <=> ADP + CDP (R00512, EC 2.7.4.25). Catalysed by CMP/dCMP kinase: NIASO_00870.
  dUMP <=> dCMP. dCMP + H2O <=> dUMP + Ammonia (R01663, EC 3.5.4.12). Catalysed by dCMP deaminase: NIASO_09790.
  L-Serine <=> Dehydroalanine. L-Serine <=> Dehydroalanine + H2O (R00590, EC 4.3.1.17). Catalysed by L-serine dehydratase: NIASO_18395.
  L-Serine <=> L-Cysteine. L-Serine + Hydrogen sulfide <=> L-Cysteine + H2O (R00891, EC 4.2.1.22). Catalysed by cystathionine beta-synthase: NIASO_00300.
  L-Serine <=> 5,10-Methylenetetrahydromethanopterin. L-Serine + 5,6,7,8-Tetrahydromethanopterin <=> 5,10-Methylenetetrahydromethanopterin + Glycine + H2O (R09099, EC 2.1.2.1). Catalysed by glycine hydroxymethyltransferase: glyA.
  Chitin <=> N-Acetyl-D-glucosamine. Chitin + H2O <=> N-Acetyl-D-glucosamine + Chitin (R01206, EC 3.2.1.14). Catalysed by chitinase: NIASO_00355; basic endochitinase B: NIASO_08815.
  N-Acetyl-D-glucosamine <=> N-Acetyl-D-mannosamine (R01207, EC 5.1.3.8). Catalysed by N-acylglucosamine 2-epimerase: NIASO_04165.
  Chitin <=> Chitobiose. Chitin + H2O <=> Chitobiose + Chitin (R02334, EC 3.2.1.14). Catalysed by chitinase: NIASO_00355; basic endochitinase B: NIASO_08815.
  Chitobiose <=> N-Acetyl-D-glucosamine. Chitobiose + H2O <=> 2 N-Acetyl-D-glucosamine (R00022, EC 3.2.1.52). Catalysed by beta-N-acetylhexosaminidase: NIASO_17980; hexosaminidase: NIASO_00170, NIASO_01570, NIASO_02570, NIASO_03430, NIASO_04970, NIASO_04975, NIASO_06465, NIASO_19005.
  Uroporphyrinogen I <=> Coproporphyrinogen I. Uroporphyrinogen I <=> Coproporphyrinogen I + 4 CO2 (R04972, EC 4.1.1.37). Catalysed by uroporphyrinogen decarboxylase: hemE.
  Protoporphyrin <=> Magnesium protoporphyrin. ATP + Protoporphyrin + Magnesium cation + H2O <=> ADP + Orthophosphate + Magnesium protoporphyrin + 2 H+ (R03877, EC 6.6.1.1). Catalysed by magnesium chelatase subunit I: NIASO_06360.
  Heme <=> Heme O. Heme + H2O + trans,trans-Farnesyl diphosphate <=> Heme O + Diphosphate (R07411, EC 2.5.1.141). Catalysed by heme o synthase: NIASO_14285.
  Heme O <=> Heme A. Heme O + H2O + 2 Acceptor <=> Heme A + 2 Reduced acceptor (R07412, EC 1.17.99.9). Catalysed by heme a synthase: NIASO_13440.
  Hydroxyproline <=> L-1-Pyrroline-3-hydroxy-5-carboxylate. Hydroxyproline + NAD+ <=> L-1-Pyrroline-3-hydroxy-5-carboxylate + NADH + H+ (R03291, EC 1.5.1.2). Catalysed by pyrroline-5-carboxylate reductase: NIASO_00115.
  Hydroxyproline <=> L-1-Pyrroline-3-hydroxy-5-carboxylate. Hydroxyproline + NADP+ <=> L-1-Pyrroline-3-hydroxy-5-carboxylate + NADPH + H+ (R03293, EC 1.5.1.2). Catalysed by pyrroline-5-carboxylate reductase: NIASO_00115.
  alpha-D-Ribose 1-phosphate <=> D-Ribose 5-phosphate (R01057, EC 5.4.2.2). Catalysed by phosphoglucomutase: NIASO_07675.
  UMP <=> UTP. UTP + H2O <=> UMP + Diphosphate (R00662, EC 3.6.1.-). Catalysed by nucleoside triphosphate pyrophosphatase: NIASO_05695.
  UMP <=> Uridine. UMP + H2O <=> Uridine + Orthophosphate (R00963, EC 3.1.3.5). Catalysed by 5'-nucleotidase: NIASO_09855; 5'/3'-nucleotidase: NIASO_18525.
  UMP <=> Uracil. UMP + Diphosphate <=> Uracil + 5-Phospho-alpha-D-ribose 1-diphosphate (R00966, EC 2.4.2.9). Catalysed by uracil phosphoribosyltransferase: NIASO_11030; pyrimidine operon attenuation protein / uracil phosphoribosyltransferase: NIASO_00860, NIASO_09505.
  Thiamin diphosphate <=> Thiamin monophosphate. Thiamin diphosphate + H2O <=> Thiamin monophosphate + Orthophosphate (R00615, EC 3.6.1.-). Catalysed by ribosome biogenesis GTPase / thiamine phosphate phosphatase: NIASO_12590.
  Thiamin diphosphate <=> Thiamin triphosphate. Thiamin diphosphate + ADP <=> Thiamin triphosphate + AMP (R11319, EC 2.7.4.3). Catalysed by adenylate kinase: NIASO_14595, NIASO_17440.
  1-Phosphatidyl-D-myo-inositol <=> Inositol 1-phosphate. 1-Phosphatidyl-D-myo-inositol + H2O <=> Inositol 1-phosphate + 1,2-Diacyl-sn-glycerol (R03332, EC 3.1.4.3). Catalysed by phospholipase C: NIASO_04795.
  Inositol 1-phosphate <=> myo-Inositol. Inositol 1-phosphate + H2O <=> myo-Inositol + Orthophosphate (R01185, EC 3.1.3.25). Catalysed by myo-inositol-1(or 4)-monophosphatase: NIASO_16285.
  2,4,6/3,5-Pentahydroxycyclohexanone <=> 3D-3,5/4-Trihydroxycyclohexane-1,2-dione. 2,4,6/3,5-Pentahydroxycyclohexanone <=> 3D-3,5/4-Trihydroxycyclohexane-1,2-dione + H2O (R02782, EC 4.2.1.44). Catalysed by inosose dehydratase: NIASO_12925.
  2-Polyprenyl-6-methoxy-1,4-benzoquinone <=> 2-Polyprenyl-3-methyl-6-methoxy-1,4-benzoquinone. 2-Polyprenyl-6-methoxy-1,4-benzoquinone + S-Adenosyl-L-methionine <=> 2-Polyprenyl-3-methyl-6-methoxy-1,4-benzoquinone + S-Adenosyl-L-homocysteine (R08774). Catalysed by demethylmenaquinone methyltransferase / 2-methoxy-6-polyprenyl-1,4-benzoquinol methylase: NIASO_00260.
  Links Ubiquinol and Ubiquinone. 2 Ubiquinol + Oxygen + 4 H+ <=> 2 Ubiquinone + 2 H2O + 4 H+ (R11325, EC 7.1.1.7). Catalysed by cytochrome bd ubiquinol oxidase subunit I: NIASO_09520; cytochrome bd ubiquinol oxidase subunit II: NIASO_09525.
  meso-2,6-Diaminoheptanedioate <=> UDP-N-acetylmuramoyl-L-alanyl-gamma-D-glutamyl-meso-2,6-diaminopimelate. ATP + UDP-N-acetylmuramoyl-L-alanyl-D-glutamate + meso-2,6-Diaminoheptanedioate <=> ADP + Orthophosphate + UDP-N-acetylmuramoyl-L-alanyl-gamma-D-glutamyl-meso-2,6-diaminopimelate (R02788, EC 6.3.2.13). Catalysed by UDP-N-acetylmuramoyl-L-alanyl-D-glutamate--2,6-diaminopimelate ligase: NIASO_19570.
  UDP-N-acetylmuramoyl-L-alanyl-gamma-D-glutamyl-meso-2,6-diaminopimelate <=> UDP-N-acetylmuramoyl-L-alanyl-D-glutamyl-6-carboxy-L-lysyl-D-alanyl-D-alanine. ATP + UDP-N-acetylmuramoyl-L-alanyl-gamma-D-glutamyl-meso-2,6-diaminopimelate + D-Alanyl-D-alanine <=> ADP + Orthophosphate + UDP-N-acetylmuramoyl-L-alanyl-D-glutamyl-6-carboxy-L-lysyl-D-alanyl-D-alanine (R04617, EC 6.3.2.10). Catalysed by Alr-MurF fusion protein: NIASO_16765; UDP-N-acetylmuramoyl-tripeptide--D-alanyl-D-alanine ligase: NIASO_11985.
  UDP-N-acetylmuramoyl-L-alanyl-D-glutamyl-6-carboxy-L-lysyl-D-alanyl-D-alanine <=> Undecaprenyl-diphospho-N-acetylmuramoyl-L-alanyl-D-glutamyl-meso-2,6-diaminopimeloyl-D-alanyl-D-alanine. UDP-N-acetylmuramoyl-L-alanyl-D-glutamyl-6-carboxy-L-lysyl-D-alanyl-D-alanine + di-trans,poly-cis-Undecaprenyl phosphate <=> UMP + Undecaprenyl-diphospho-N-acetylmuramoyl-L-alanyl-D-glutamyl-meso-2,6-diaminopimeloyl-D-alanyl-D-alanine (R05630, EC 2.7.8.13). Catalysed by phospho-N-acetylmuramoyl-pentapeptide-transferase: NIASO_19575.
  Undecaprenyl-diphospho-N-acetylmuramoyl-L-alanyl-D-glutamyl-meso-2,6-diaminopimeloyl-D-alanyl-D-alanine <=> Undecaprenyl-diphospho-N-acetylmuramoyl-(N-acetylglucosamine)-L-alanyl-D-glutamyl-meso-2,6-diaminopimeloyl-D-alanyl-D-alanine. Undecaprenyl-diphospho-N-acetylmuramoyl-L-alanyl-D-glutamyl-meso-2,6-diaminopimeloyl-D-alanyl-D-alanine + UDP-N-acetyl-alpha-D-glucosamine <=> Undecaprenyl-diphospho-N-acetylmuramoyl-(N-acetylglucosamine)-L-alanyl-D-glutamyl-meso-2,6-diaminopimeloyl-D-alanyl-D-alanine + UDP (R05032, EC 2.4.1.227). Catalysed by UDP-N-acetylglucosamine--N-acetylmuramyl-(pentapeptide) pyrophosphoryl-undecaprenol N-acetylglucosamine transferase: NIASO_19590.
  Sucrose <=> D-Glucose + D-Fructose. Sucrose + H2O <=> D-Fructose + D-Glucose (R00801, EC 3.2.1.20, 3.2.1.26). Catalysed by alpha-glucosidase: NIASO_04995; beta-fructofuranosidase: NIASO_06595.
  Cellobiose <=> D-Glucose. Cellobiose + H2O <=> 2 D-Glucose (R00306, EC 3.2.1.21). Catalysed by beta-glucosidase: NIASO_01805, NIASO_06590, NIASO_15580, NIASO_15875, NIASO_16715.
  Cellulose <=> Cellodextrin. Cellulose + H2O <=> Cellulose + Cellodextrin (R11307, EC 3.2.1.4). Catalysed by endoglucanase: NIASO_06075, NIASO_16370.
  Cellodextrin <=> Cellobiose. Cellodextrin + (n-2) H2O <=> (n-2) D-Glucose + Cellobiose (R02887, EC 3.2.1.21). Catalysed by beta-glucosidase: NIASO_01805, NIASO_06590, NIASO_15580, NIASO_15875, NIASO_16715.
  Cellodextrin <=> Cellobiose (R11308, EC 3.2.1.4). Catalysed by endoglucanase: NIASO_06075, NIASO_16370.
  beta-D-Glucoside <=> D-Glucose. beta-D-Glucoside + H2O <=> D-Glucose + ROH (R03527, EC 3.2.1.21). Catalysed by beta-glucosidase: NIASO_01805, NIASO_06590, NIASO_15580, NIASO_15875, NIASO_16715.
  D-Glucuronolactone <=> D-Glucarate. D-Glucuronolactone + NAD+ + 2 H2O <=> D-Glucarate + NADH + H+ (R02957, EC 1.2.1.3). Catalysed by aldehyde dehydrogenase (NAD+): NIASO_18300.
  L-Arabinonate <=> 2-Dehydro-3-deoxy-L-arabinonate. L-Arabinonate <=> 2-Dehydro-3-deoxy-L-arabinonate + H2O (R02522, EC 4.2.1.25). Catalysed by L-arabonate dehydrase: NIASO_07905.
  L-Arabinose <=> L-Ribulose (R01761, EC 5.3.1.4). Catalysed by L-arabinose isomerase: NIASO_03305, NIASO_07360.
  O-Succinyl-L-homoserine <=> L-Homocysteine. O-Succinyl-L-homoserine + Hydrogen sulfide <=> L-Homocysteine + Succinate (R01288, EC 2.5.1.-). Catalysed by O-succinylhomoserine sulfhydrylase: NIASO_06795.
  Indole-3-acetaldehyde <=> Indole-3-acetate. Indole-3-acetaldehyde + NAD+ + H2O <=> Indole-3-acetate + NADH + H+ (R02678, EC 1.2.1.3). Catalysed by aldehyde dehydrogenase (NAD+): NIASO_18300.
  3-Hydroxyanthranilate <=> Cinnavalininate. 2 3-Hydroxyanthranilate + 4 Oxygen <=> Cinnavalininate + 2 Superoxide + 2 Hydrogen peroxide + 2 H+ (R02670, EC 1.11.1.21). Catalysed by catalase-peroxidase: NIASO_17395.
  Nicotinate D-ribonucleotide <=> Nicotinate. Nicotinate D-ribonucleotide + Diphosphate + ADP + Orthophosphate <=> Nicotinate + 5-Phospho-alpha-D-ribose 1-diphosphate + ATP + H2O + H+ (R01724, EC 6.3.4.21). Catalysed by nicotinate phosphoribosyltransferase: NIASO_01170.
  Nicotinate <=> Nicotinamide. Nicotinamide + H2O <=> Nicotinate + Ammonia (R01268, EC 3.5.1.19). Catalysed by nicotinamidase/pyrazinamidase: NIASO_11520.
  Nicotinate D-ribonucleotide <=> Nicotinate D-ribonucleoside. Nicotinate D-ribonucleotide + H2O <=> Nicotinate D-ribonucleoside + Orthophosphate (R03346, EC 3.1.3.5). Catalysed by 5'-nucleotidase: NIASO_09855; 5'/3'-nucleotidase: NIASO_18525.
  Nicotinate D-ribonucleoside <=> Nicotinate. Nicotinate D-ribonucleoside + Orthophosphate <=> Nicotinate + alpha-D-Ribose 1-phosphate + H+ (R02295, EC 2.4.2.1). Catalysed by purine-nucleoside phosphorylase: NIASO_00215.
  NAD+ <=> NADP+. ATP + NAD+ <=> ADP + NADP+ (R00104, EC 2.7.1.23). Catalysed by NAD+ kinase: ppnK (NIASO_13775).
  NAD+ <=> Nicotinamide. NAD+ + Histone N6-acetyl-L-lysine + H2O <=> Nicotinamide + Histone-L-lysine + O-Acetyl-ADP-ribose + H+ (R10633, EC 2.3.1.286). Catalysed by NAD-dependent protein deacetylase/lipoamidase: NIASO_06880.
  NAD+ <=> Nicotinamide. NAD+ + Protein N6-acetyl-L-lysine + H2O <=> Nicotinamide + Protein lysine + O-Acetyl-ADP-ribose + H+ (R10634, EC 2.3.1.286). Catalysed by NAD-dependent protein deacetylase/lipoamidase: NIASO_06880.
  dGDP <=> dGTP. dGTP + Pyruvate <=> dGDP + Phosphoenolpyruvate (R01858, EC 2.7.1.40). Catalysed by pyruvate kinase: NIASO_05320.
  dGDP <=> dGMP. ATP + dGMP <=> ADP + dGDP (R02090, EC 2.7.4.8). Catalysed by guanylate kinase: NIASO_17830.
  dCDP <=> dCMP. ATP + dCMP <=> ADP + dCDP (R01665, EC 2.7.4.25). Catalysed by CMP/dCMP kinase: NIASO_00870.
  Links Enzyme N6-(lipoyl)lysine + 4-Methyl-2-oxopentanoate and [Dihydrolipoyllysine-residue (2-methylpropanoyl)transferase] S-(3-methylbutanoyl)dihydrolipoyllysine. 4-Methyl-2-oxopentanoate + Enzyme N6-(lipoyl)lysine <=> [Dihydrolipoyllysine-residue (2-methylpropanoyl)transferase] S-(3-methylbutanoyl)dihydrolipoyllysine + CO2 (R01702, EC 1.2.4.4). Catalysed by 2-oxoisovalerate dehydrogenase E1 component: NIASO_14415.
  (Alginate)n <=> Oligouronide with 4-deoxy-alpha-L-erythro-hex-4-enopyranuronosyl group (R03706, EC 4.2.2.3). Catalysed by poly(beta-D-mannuronate) lyase: NIASO_10845.
  L-Alanine <=> Pyruvate. L-Alanine + NAD+ + H2O <=> Pyruvate + Ammonia + NADH + H+ (R00396, EC 1.4.1.1). Catalysed by alanine dehydrogenase: NIASO_13685.
  L-Alanine <=> D-Alanine (R00401, EC 5.1.1.1). Catalysed by Alr-MurF fusion protein: NIASO_16765.
  L-Citrulline <=> L-Arginine. L-Arginine + H2O <=> L-Citrulline + Ammonia (R00552, EC 3.5.3.6). Catalysed by arginine deiminase: NIASO_07955.
  Indole <=> L-Tryptophan. L-Tryptophan + H2O <=> Indole + Pyruvate + Ammonia (R00673, EC 4.1.99.1). Catalysed by tryptophanase: tnaA (NIASO_14125).
  Indole <=> L-Tryptophan. L-Serine + Indole <=> L-Tryptophan + H2O (R00674, EC 4.2.1.20). Catalysed by tryptophan synthase alpha chain: NIASO_19130; tryptophan synthase beta chain: NIASO_19125; tryptophan synthase beta chain: NIASO_04740.
  Pyridoxal phosphate <=> Pyridoxamine phosphate. Pyridoxamine phosphate + H2O + Oxygen <=> Pyridoxal phosphate + Ammonia + Hydrogen peroxide (R00277, EC 1.4.3.5). Catalysed by pyridoxamine 5'-phosphate oxidase: NIASO_12685.
  D-Gluconic acid <=> D-Glucono-1,5-lactone. D-Glucono-1,5-lactone + H2O <=> D-Gluconic acid (R01519, EC 3.1.1.17). Catalysed by gluconolactonase: NIASO_04255, NIASO_06245.
  D-Glucono-1,5-lactone <=> D-Glucose. D-Glucose + Ubiquinone <=> D-Glucono-1,5-lactone + Ubiquinol (R06620, EC 1.1.5.2). Catalysed by quinoprotein glucose dehydrogenase: NIASO_12300.
  D-Gluconic acid <=> 6-Phospho-D-gluconate. ATP + D-Gluconic acid <=> ADP + 6-Phospho-D-gluconate (R01737, EC 2.7.1.12). Catalysed by gluconokinase: idnK (NIASO_18915).
  2-Dehydro-3-deoxy-D-gluconate <=> (4S)-4,6-Dihydroxy-2,5-dioxohexanoate. 2-Dehydro-3-deoxy-D-gluconate + NAD+ <=> (4S)-4,6-Dihydroxy-2,5-dioxohexanoate + NADH + H+ (R01542, EC 1.1.1.127). Catalysed by 2-dehydro-3-deoxy-D-gluconate 5-dehydrogenase: NIASO_18730.
  Thymidine <=> dTMP. ATP + Thymidine <=> ADP + dTMP (R01567, EC 2.7.1.21). Catalysed by thymidine kinase: NIASO_07805.
  dTTP <=> dTMP. dTTP + H2O <=> dTMP + Diphosphate (R11323, EC 3.6.1.-). Catalysed by nucleoside triphosphate pyrophosphatase: NIASO_05695.
  Thymidine <=> dTMP. dTMP + H2O <=> Thymidine + Orthophosphate (R01569, EC 3.1.3.5). Catalysed by 5'-nucleotidase: NIASO_09855; 5'/3'-nucleotidase: NIASO_18525.
  3-Hydroxypimeloyl-CoA <=> 3-Oxopimeloyl-CoA. 3-Hydroxypimeloyl-CoA + NAD+ <=> 3-Oxopimeloyl-CoA + NADH + H+ (R05305, EC 1.1.1.35). Catalysed by 3-hydroxyacyl-CoA dehydrogenase: NIASO_11550.
  3-Oxopimeloyl-CoA <=> Glutaryl-CoA. 3-Oxopimeloyl-CoA + CoA <=> Glutaryl-CoA + Acetyl-CoA (R05586, EC 2.3.1.16). Catalysed by acetyl-CoA acyltransferase: NIASO_19780.
  Biotin <=> Biotinyl-5'-AMP. ATP + Biotin <=> Diphosphate + Biotinyl-5'-AMP (R01074, EC 6.3.4.15). Catalysed by BirA family transcriptional regulator, biotin operon repressor / biotin---[acetyl-CoA-carboxylase] ligase: NIASO_14560.
  Biotinyl-5'-AMP <=> Holo-[carboxylase]. Biotinyl-5'-AMP + Apo-[carboxylase] <=> AMP + Holo-[carboxylase] (R05145, EC 6.3.4.15). Catalysed by BirA family transcriptional regulator, biotin operon repressor / biotin---[acetyl-CoA-carboxylase] ligase: NIASO_14560.
  Urea <=> HCO3-. Urea + 2 H2O <=> HCO3- + 2 Ammonia (R13420, EC 3.5.1.5). Catalysed by urease subunit alpha: ureC (NIASO_02305); urease subunit beta: NIASO_02310; urease subunit gamma: NIASO_02315.
  HCO3- <=> CO2. HCO3- + H+ <=> CO2 + H2O (R10092, EC 4.2.1.1). Catalysed by carbonic anhydrase: NIASO_10080.
  Starch <=> alpha-D-Glucose. Starch + H2O <=> D-Glucose + Starch (R01790, EC 3.2.1.3). Catalysed by glucan 1,4-alpha-glucosidase: NIASO_20805.
  Starch <=> Dextrin. Starch <=> Dextrin + Maltose (R02112, EC 3.2.1.1). Catalysed by alpha-amylase: NIASO_08715.
  Maltodextrin <=> Maltose. Maltodextrin + H2O <=> Maltose (R11262, EC 3.2.1.1). Catalysed by alpha-amylase: NIASO_08715.
  Maltose <=> D-Glucose. Maltose + H2O <=> 2 D-Glucose (R00028, EC 3.2.1.20). Catalysed by alpha-glucosidase: NIASO_04995.
  Maltose <=> D-Glucose. Amylose + n D-Glucose <=> n Maltose (R05196, EC 2.4.1.25). Catalysed by 4-alpha-glucanotransferase: NIASO_07145.
  Tetrahydrobiopterin <=> 4a-Hydroxytetrahydrobiopterin. L-Phenylalanine + Tetrahydrobiopterin + Oxygen <=> L-Tyrosine + 4a-Hydroxytetrahydrobiopterin (R07211, EC 1.14.16.1). Catalysed by phenylalanine-4-hydroxylase: NIASO_04770.
  4a-Hydroxytetrahydrobiopterin <=> Dihydrobiopterin. 4a-Hydroxytetrahydrobiopterin <=> Dihydrobiopterin + H2O (R04734, EC 4.2.1.96). Catalysed by 4a-hydroxytetrahydrobiopterin dehydratase: NIASO_16340.
  Tetrahydrobiopterin <=> 7,8-Dihydrobiopterin. Tetrahydrobiopterin + NADP+ <=> 7,8-Dihydrobiopterin + NADPH + H+ (R11765, EC 1.5.1.3). Catalysed by dihydrofolate reductase: NIASO_03750.
  O-Acetyl-L-serine <=> S-Sulfo-L-cysteine. O-Acetyl-L-serine + Thiosulfate <=> S-Sulfo-L-cysteine + Acetate (R03132, EC 2.5.1.144). Catalysed by S-sulfo-L-cysteine synthase (O-acetyl-L-serine-dependent): NIASO_05245.
  Naringenin 7-O-beta-D-glucoside <=> Naringin. Naringin + H2O <=> Naringenin 7-O-beta-D-glucoside + beta-L-Rhamnose (R13064, EC 3.2.1.40). Catalysed by alpha-L-rhamnosidase: NIASO_04130, NIASO_12315, NIASO_15625, NIASO_16930, NIASO_18910, NIASO_20020, NIASO_20160, NIASO_20230.
  Naringenin <=> Naringenin 7-O-beta-D-glucoside. Naringenin 7-O-beta-D-glucoside + H2O <=> Naringenin + beta-D-Glucose (R13081, EC 3.2.1.21). Catalysed by beta-glucosidase: NIASO_01805, NIASO_06590, NIASO_15580, NIASO_15875, NIASO_16715.
  N-Acetylneuraminate <=> N-Acetyl-D-mannosamine. N-Acetylneuraminate <=> N-Acetyl-D-mannosamine + Pyruvate (R01811, EC 4.1.3.3). Catalysed by N-acetylneuraminate lyase: NIASO_04185, NIASO_17350.
  (S)-4-Hydroxymandelonitrile <=> Dhurrin. Dhurrin + H2O <=> (S)-4-Hydroxymandelonitrile + beta-D-Glucose (R10035, EC 3.2.1.21). Catalysed by beta-glucosidase: NIASO_01805, NIASO_06590, NIASO_15580, NIASO_15875, NIASO_16715.
  N-Acylsphingosine <=> Glucosylceramide. Glucosylceramide + H2O <=> D-Glucose + N-Acylsphingosine (R01498, EC 3.2.1.45). Catalysed by glucosylceramidase: NIASO_15870.
  Galactosylceramide <=> GM4. Galactosylceramide + N-Acetylneuraminate <=> GM4 + H2O (R04018, EC 3.2.1.18). Catalysed by sialidase-1: NIASO_04175, NIASO_04205, NIASO_04220, NIASO_10815, NIASO_17320, NIASO_17335, NIASO_17345.
  Galactosylceramide <=> Sulfatide. Sulfatide + H2O <=> Galactosylceramide + Sulfate (R04856, EC 3.1.6.8). Catalysed by arylsulfatase A: NIASO_04940, NIASO_05500, NIASO_08125.
  Reduced FMN <=> Prenylated FMNH2. Dimethylallyl phosphate + Reduced FMN <=> Prenylated FMNH2 + Orthophosphate (R11225, EC 2.5.1.129). Catalysed by flavin prenyltransferase: NIASO_02220.
  L-Ribulose 5-phosphate <=> L-Ribulose. ATP + L-Ribulose <=> ADP + L-Ribulose 5-phosphate (R02439, EC 2.7.1.16). Catalysed by L-ribulokinase: NIASO_07370.
  Molybdoenzyme molybdenum cofactor <=> Guanylyl molybdenum cofactor. Molybdoenzyme molybdenum cofactor + GTP <=> Guanylyl molybdenum cofactor + Diphosphate (R11581, EC 2.7.7.77). Catalysed by molybdenum cofactor guanylyltransferase: NIASO_16510.
  Propanoate <=> Propanoyl-CoA. ATP + Propanoate + CoA <=> AMP + Diphosphate + Propanoyl-CoA (R00925, EC 6.2.1.1). Catalysed by acetyl-CoA synthetase: NIASO_10055.
  D-Tagatose 6-phosphate <=> D-Tagatose 1,6-bisphosphate. D-Tagatose 6-phosphate + ATP <=> D-Tagatose 1,6-bisphosphate + ADP (R03236, EC 2.7.1.11). Catalysed by ATP-dependent phosphofructokinase / diphosphate-dependent phosphofructokinase: NIASO_05310.
  myo-Inositol 4-phosphate <=> myo-Inositol. myo-Inositol 4-phosphate + H2O <=> myo-Inositol + Orthophosphate (R01186, EC 3.1.3.25). Catalysed by myo-inositol-1(or 4)-monophosphatase: NIASO_16285.
  4-Aminobutyraldehyde <=> 4-Aminobutanoate. 4-Aminobutyraldehyde + NADP+ + H2O <=> 4-Aminobutanoate + NADPH + H+ (R01986, EC 1.2.1.3). Catalysed by aldehyde dehydrogenase (NAD+): NIASO_18300.
  4-Aminobutyraldehyde <=> 4-Aminobutanoate. 4-Aminobutyraldehyde + NAD+ + H2O <=> 4-Aminobutanoate + NADH + H+ (R02549, EC 1.2.1.3). Catalysed by aldehyde dehydrogenase (NAD+): NIASO_18300.
  L-Glutamate 5-semialdehyde <=> L-Glutamate. L-Glutamate 5-semialdehyde + NAD+ + H2O <=> L-Glutamate + NADH + H+ (R00245, EC 1.2.1.88). Catalysed by 1-pyrroline-5-carboxylate dehydrogenase: NIASO_09510.
  3'-Phosphoadenylyl sulfate <=> Adenylyl sulfate. 3'-Phosphoadenylyl sulfate + H2O <=> Adenylyl sulfate + Orthophosphate (R00508, EC 3.1.3.7). Catalysed by bifunctional oligoribonuclease and PAP phosphatase NrnA: NIASO_04640.
  D-Galactose <=> D-Tagatose (R13545, EC 5.3.1.4). Catalysed by L-arabinose isomerase: NIASO_03305, NIASO_07360.
